Triacylglycerol Degradation TG(16:0/20:1(13Z)/18:3(9Z,12Z,15Z)) (SMP0012582, PW013445)

Organism: Arabidopsis thaliana
Category: Metabolite Pathway / Metabolic

Summary:
In higher plants, the primary seed storage reserve is triacylglycerol rather than carbohydrates. Thus, triacylglycerol degradation is an important pathway from which plants obtain energy for growth. First, triacylglycerol lipase, an enzyme localized to the oil body (storage vacuole) membrane, catalyzes the conversion of a triglyceride into a 1,2-diglyceride. Second, the predicted enzyme diglyceride lipase (coloured orange in the image) is theorized to catalyze the conversion of a 1,2-diglyceride iinto a 2-acylglycerol. Third, a 2-acylglycerol is spontaneously converted into a 1-monoglyceride. Fourth, acylhydrolase catalyzes the conversion of a 1-monoglyceride into glycerol. Fifth, glycerol kinase catalyzes the conversion of glycerol into glycerol 3-phosphate. Sixth, glycerol-3-phosphate dehydrogenase (coloured dark green in the image), localized to the mitochondrial inner membrane, catalyzes the conversion of glycerol 3-phosphate into glycerone phosphate.

Proteins:
glycerol kinase (NHO1, Q9M8L4); acylhydrolase (DSEL, O49523); glycerol 3-phosphate transporter (?, Z0Z000); glycerol-3-phosphate dehydrogenase (SDP6, Q9SS48); diglyceride lipase (?, Z0Z000); triacylglycerol lipase (SDP1, Q9LZA6)

Metabolites:
Adenosine diphosphate; Adenosine triphosphate; Alpha-Linolenic acid; DG(16:0/20:1(13Z)/0:0); Glycerol; Glycerol 3-phosphate; Glycerone phosphate; Hydrogen Ion; MG(0:0/20:1(13Z)/0:0); MG(20:1(13Z)/0:0/0:0); Palmitic acid; Paullinic acid; TG(16:0/20:1(13Z)/18:3(9Z,12Z,15Z)); Water; an electron-transfer quinone; electron-transfer quinol

Steps:
1. Water + TG(16:0/20:1(13Z)/18:3(9Z,12Z,15Z)) => DG(16:0/20:1(13Z)/0:0) + Alpha-Linolenic acid + Hydrogen Ion; catalysed by triacylglycerol lipase (SDP1); EC 3.1.1.3
2. Water + DG(16:0/20:1(13Z)/0:0) => Palmitic acid + Hydrogen Ion + MG(0:0/20:1(13Z)/0:0); catalysed by diglyceride lipase (?); EC 3.1.1.34/3.1.1.79
3. MG(0:0/20:1(13Z)/0:0) => MG(20:1(13Z)/0:0/0:0); spontaneous
4. Water + MG(20:1(13Z)/0:0/0:0) => Glycerol + Paullinic acid + Hydrogen Ion; catalysed by acylhydrolase (DSEL); EC 3.1.1.23
5. Glycerol + Adenosine triphosphate <=> Adenosine diphosphate + Hydrogen Ion + Glycerol 3-phosphate; catalysed by glycerol kinase (NHO1); EC 2.7.1.30
6. Transport: Glycerol 3-phosphate [Cytosol] => Glycerol 3-phosphate [Mitochondrial Inner Membrane]; transporter: glycerol 3-phosphate transporter (?)
7. Glycerol 3-phosphate + an electron-transfer quinone => Glycerone phosphate + electron-transfer quinol; catalysed by glycerol-3-phosphate dehydrogenase (SDP6); EC 1.1.5.3

Linked pathways:
diacylglycerol and triacylglycerol biosynthesis via TG(16:0/20:1(13Z)/18:3(9Z,12Z,15Z))

References:
PMID 22303259, PMID 21477884, PMID 14756771, PMID 12586344, PMID 11130712, PMID 27862469, PMID 11130713